Nucleotide interconversion in Robinsoniella nov ERR2221391
Subsystem of AGORA2 Robinsoniella nov ERR2221391, a genome-scale metabolic model of Robinsoniella nov ERR2221391, version 2.01. It holds 37 reactions and 25 genes.

1. Adenylate Kinase (ADK1), EC 2.7.4.3
   AMP + ATP <-> 2 ADP  (cytosol)
   Genes: ERR2221391.contigs.RAST.CDS.444

2. ADPribose Diphosphatase (ADPRDP), EC 3.6.1.13
   ADPribose + Water -> AMP + 2 proton + alpha-D-Ribose 5-phosphate  (cytosol)
   Genes: ERR2221391.contigs.RAST.CDS.826

3. Adenylosuccinate Synthase (ADSS), EC 6.3.4.4
   L-aspartate + GTP + IMP -> N6-(1,2-Dicarboxyethyl)-AMP + GDP + 2 proton + hydrogenphosphate  (cytosol)
   Genes: ERR2221391.contigs.RAST.CDS.337

4. 3, 5-Bisphosphate Nucleotidase (BPNT), EC 3.1.3.7, 3.1.3.97
   Water + adenosine 3,5-bismonophosphate(4-) -> AMP + hydrogenphosphate  (cytosol)

5. ATPcytidine 5-Phosphotransferase (CYTDK1), EC 2.7.1.213, 2.7.1.48
   ATP + Cytidine -> ADP + CMP + proton  (cytosol)
   Genes: ERR2221391.contigs.RAST.CDS.1700

6. cytidine kinase (GTP) (CYTDK2), EC 2.7.1.213, 2.7.1.48
   Cytidine + GTP -> CMP + GDP + proton  (cytosol)
   Genes: ERR2221391.contigs.RAST.CDS.1700

7. ITPcytidine 5-phosphotransferase (CYTDK3), EC 2.7.4.14
   Cytidine + ITP(3-) -> CMP + proton + IDP(3-)  (cytosol)
   Genes: ERR2221391.contigs.RAST.CDS.963 or ERR2221391.contigs.RAST.CDS.2881 or ERR2221391.contigs.RAST.CDS.3258 or ERR2221391.contigs.RAST.CDS.289 or ERR2221391.contigs.RAST.CDS.1847 or ERR2221391.contigs.RAST.CDS.2793

8. Cytidylate Kinase (CMP) (CYTK1), EC 2.7.4.14, 2.7.4.25
   ATP + CMP <-> ADP + CDP  (cytosol)
   Genes: ERR2221391.contigs.RAST.CDS.3258 or ERR2221391.contigs.RAST.CDS.963 or ERR2221391.contigs.RAST.CDS.2881 or ERR2221391.contigs.RAST.CDS.2793 or ERR2221391.contigs.RAST.CDS.1847 or ERR2221391.contigs.RAST.CDS.289

9. Nucleoside-Diphosphate Kinase (ATP:CDP) (NDPK3), EC 2.7.4.6
   ATP + CDP <-> ADP + CTP  (cytosol)

10. ribonucleoside-triphosphate reductase (CTP) (RNTR3), EC 1.17.4.2
   CTP + Reduced thioredoxin -> dCTP + Water + Oxidized thioredoxin  (cytosol)
   Genes: ERR2221391.contigs.RAST.CDS.2344 or ERR2221391.contigs.RAST.CDS.2338

11. Ribonucleoside-Diphosphate Reductase (CDP) (RNDR3), EC 1.17.4.1
   CDP + Reduced thioredoxin -> dCDP + Water + Oxidized thioredoxin  (cytosol)
   Genes: ERR2221391.contigs.RAST.CDS.1753 or ERR2221391.contigs.RAST.CDS.1754

12. Cytidylate Kinase (dCMP) (CYTK2), EC 2.7.4.13, 2.7.4.14, 2.7.4.25
   ATP + dCMP <-> ADP + dCDP  (cytosol)
   Genes: ERR2221391.contigs.RAST.CDS.3258 or ERR2221391.contigs.RAST.CDS.2881 or ERR2221391.contigs.RAST.CDS.963 or ERR2221391.contigs.RAST.CDS.1847 or ERR2221391.contigs.RAST.CDS.289 or ERR2221391.contigs.RAST.CDS.2793

13. Deoxyguanylate Kinase (dGMP:ATP) (DGK1), EC 2.7.4.12, 2.7.4.13, 2.7.4.8
   ATP + dGMP <-> ADP + dGDP  (cytosol)
   Genes: ERR2221391.contigs.RAST.CDS.993 or ERR2221391.contigs.RAST.CDS.3187

14. DTMP Kinase (DTMPK), EC 2.7.4.12, 2.7.4.13, 2.7.4.9
   ATP + dTMP -> ADP + dTDP  (cytosol)

15. Nucleoside-Diphosphate Kinase (ATP:dTDP) (NDPK4), EC 2.7.4.6
   ATP + dTDP <-> ADP + dTTP  (cytosol)

16. Deoxyuridine Phosphorylase (DURIPP), EC 2.4.2.1, 2.4.2.2, 2.4.2.3, 2.4.2.4
   Deoxyuridine + hydrogenphosphate <-> 2-Deoxy-D-ribose 1-phosphate + uracil  (cytosol)
   Genes: ERR2221391.contigs.RAST.CDS.1851 or ERR2221391.contigs.RAST.CDS.1400

17. hypoxanthine dehydrogenase (HXAND), EC 1.17.1.4
   Water + Hypoxanthine + Nicotinamide adenine dinucleotide -> proton + Nicotinamide adenine dinucleotide - reduced + Xanthine  (cytosol)
   Genes: ERR2221391.contigs.RAST.CDS.1321

18. Purine-Nucleoside Phosphorylase (Xanthosine) (PUNP7), EC 2.4.2.-, 2.4.2.1
   hydrogenphosphate + xanthosine <-> alpha-D-Ribose 1-phosphate + Xanthine  (cytosol)
   Genes: ERR2221391.contigs.RAST.CDS.1851 or ERR2221391.contigs.RAST.CDS.1400

19. Purine-Nucleoside Phosphorylase (Adenosine) (PUNP1), EC 2.4.2.1
   Adenosine + hydrogenphosphate <-> Adenine + alpha-D-Ribose 1-phosphate  (cytosol)
   Genes: ERR2221391.contigs.RAST.CDS.1851 or ERR2221391.contigs.RAST.CDS.1400

20. IMP Dehydrogenase (IMPD), EC 1.1.1.205
   Water + IMP + Nicotinamide adenine dinucleotide -> proton + Nicotinamide adenine dinucleotide - reduced + Xanthosine 5-phosphate  (cytosol)
   Genes: ERR2221391.contigs.RAST.CDS.1649 or ERR2221391.contigs.RAST.CDS.76

21. GMP Synthase (GMPS2), EC 6.3.5.2
   ATP + L-glutamine + Water + Xanthosine 5-phosphate -> AMP + L-glutamate + GMP + 2 proton + Diphosphate  (cytosol)
   Genes: ERR2221391.contigs.RAST.CDS.744 or ERR2221391.contigs.RAST.CDS.2563

22. Guanylate Kinase (GMP:ATP) (GK1), EC 2.7.4.8
   ATP + GMP <-> ADP + GDP  (cytosol)
   Genes: ERR2221391.contigs.RAST.CDS.3187 or ERR2221391.contigs.RAST.CDS.993

23. guanylate kinase (GMPdATP) (GK2), EC 2.7.4.8
   dATP + GMP <-> dADP + GDP  (cytosol)
   Genes: ERR2221391.contigs.RAST.CDS.993 or ERR2221391.contigs.RAST.CDS.3187

24. ATP:AMP Phosphotransferase Ec:2.7.4.11 (r0345)
   ATP + dAMP(2-) <-> ADP + dADP  (cytosol)
   Genes: ERR2221391.contigs.RAST.CDS.444

25. Nucleoside-Diphosphate Kinase (ATP:GDP) (NDPK1), EC 2.7.4.6
   ATP + GDP <-> ADP + GTP  (cytosol)

26. Nucleoside-Diphosphate Kinase (ATP:UDP) (NDPK2), EC 2.7.4.6
   ATP + UDP <-> ADP + UTP  (cytosol)

27. CTP Synthase (NH3) (CTPS1), EC 6.3.4.2
   ATP + Ammonium + UTP -> ADP + CTP + 2 proton + hydrogenphosphate  (cytosol)
   Genes: ERR2221391.contigs.RAST.CDS.3013

28. UTPcytidine 5-phosphotransferase (CYTDK4), EC 2.7.1.48
   Cytidine + UTP -> CMP + proton + UDP  (cytosol)
   Genes: ERR2221391.contigs.RAST.CDS.1700

29. ribonucleoside-triphosphate reductase (UTP) (RNTR4), EC 1.17.4.2
   Reduced thioredoxin + UTP -> dUTP + Water + Oxidized thioredoxin  (cytosol)
   Genes: ERR2221391.contigs.RAST.CDS.2344 or ERR2221391.contigs.RAST.CDS.2338

30. Ribonucleoside-Diphosphate Reductase (ADP) (RNDR1), EC 1.17.4.1
   ADP + Reduced thioredoxin -> dADP + Water + Oxidized thioredoxin  (cytosol)
   Genes: ERR2221391.contigs.RAST.CDS.1753 or ERR2221391.contigs.RAST.CDS.1754

31. Ribonucleoside-Diphosphate Reductase (GDP) (RNDR2), EC 1.17.4.1
   GDP + Reduced thioredoxin -> dGDP + Water + Oxidized thioredoxin  (cytosol)
   Genes: ERR2221391.contigs.RAST.CDS.1753 or ERR2221391.contigs.RAST.CDS.1754

32. Ribonucleoside-Diphosphate Reductase (UDP) (RNDR4), EC 1.17.4.1
   Reduced thioredoxin + UDP -> dUDP + Water + Oxidized thioredoxin  (cytosol)
   Genes: ERR2221391.contigs.RAST.CDS.1753 or ERR2221391.contigs.RAST.CDS.1754

33. ribonucleoside-triphosphate reductase (ATP) (RNTR1), EC 1.17.4.2
   ATP + Reduced thioredoxin -> dATP + Water + Oxidized thioredoxin  (cytosol)
   Genes: ERR2221391.contigs.RAST.CDS.2344 or ERR2221391.contigs.RAST.CDS.2338

34. ribonucleoside-triphosphate reductase (GTP) (RNTR2), EC 1.17.4.2
   GTP + Reduced thioredoxin -> dGTP + Water + Oxidized thioredoxin  (cytosol)
   Genes: ERR2221391.contigs.RAST.CDS.2344 or ERR2221391.contigs.RAST.CDS.2338

35. Nucleoside triphosphate tripolyhydrolase (NTPTP1), EC 3.1.5.1
   dGTP + Water -> Deoxyguanosine + triphosphate(5-)  (cytosol)
   Genes: ERR2221391.contigs.RAST.CDS.1705

36. adenylate kinase (Inorganic triphosphate) (ADK2), EC 2.7.4.3
   AMP + triphosphate(5-) <-> ADP + Diphosphate  (cytosol)
   Genes: ERR2221391.contigs.RAST.CDS.444

37. UMP Kinase (UMPK), EC 2.7.4.14, 2.7.4.22, 2.7.4.4
   ATP + UMP <-> ADP + UDP  (cytosol)